Cardiolipin Biosynthesis CL(18:0/20:4(5Z,8Z,11Z,14Z)/20:4(8Z,11Z,14Z,17Z)/20:4(8Z,11Z,14Z,17Z)) (SMP0099313, PW100336)

Organism: Drosophila melanogaster
Category: Metabolic

Summary:
Cardiolipin (CL) is an important component of the inner mitochondrial membrane where it constitutes about 20% of the total lipid composition. It is essential for the optimal function of numerous enzymes that are involved in mitochondrial energy metabolism (Wikipedia). Cardiolipin biosynthesis occurs mainly in the mitochondria, but there also exists an alternative synthesis route for CDP-diacylglycerol that takes place in the endoplasmic reticulum. This second route may supplement this pathway. All membrane-localized enzymes are coloured dark green in the image. First, dihydroxyacetone phosphate (or glycerone phosphate) from glycolysis is used by the cytosolic enzyme glycerol-3-phosphate dehydrogenase [NAD(+)] to synthesize sn-glycerol 3-phosphate. Second, the mitochondrial outer membrane enzyme glycerol-3-phosphate acyltransferase esterifies an acyl-group to the sn-1 position of sn-glycerol 3-phosphate to form 1-acyl-sn-glycerol 3-phosphate (lysophosphatidic acid or LPA). Third, the enzyme 1-acyl-sn-glycerol-3-phosphate acyltransferase converts LPA into phosphatidic acid (PA or 1,2-diacyl-sn-glycerol 3-phosphate) by esterifying an acyl-group to the sn-2 position of the glycerol backbone. PA is then transferred to the inner mitochondrial membrane to continue cardiolipin synthesis. Fourth, magnesium-dependent phosphatidate cytidylyltransferase catalyzes the conversion of PA into CDP-diacylglycerol. Fifth, CDP-diacylglycerol--glycerol-3-phosphate 3-phosphatidyltransferase synthesizes phosphatidylglycerophosphate (PGP). Sixth, phosphatidylglycerophosphatase and protein-tyrosine phosphatase dephosphorylates PGP to form phosphatidylglycerol (PG). Last, cardiolipin synthase catalyzes the synthesis of cardiolipin by transferring a phosphatidyl group from a second CDP-diacylglycerol to PG. It requires a divalent metal cation cofactor.

Reactions:
1. NADH + Dihydroxyacetone phosphate + Hydrogen Ion => NAD + Glycerol 3-phosphate; enzyme: Glycerol-3-phosphate dehydrogenase [NAD(+)], cytoplasmic (Gpdh)
2. Stearoyl-CoA + Glycerol 3-phosphate => Coenzyme A + LPA(18:0/0:0); enzyme: BcDNA.GH07066 (mino)
3. LPA(18:0/0:0) + Arachidonyl-CoA => Coenzyme A + PA(18:0/20:4(5Z,8Z,11Z,14Z)); enzyme: 1-acyl-sn-glycerol-3-phosphate acyltransferase (Agpat1)
4. Transport: PA(18:0/20:4(5Z,8Z,11Z,14Z)) [Mitochondrial Outer Membrane] => PA(18:0/20:4(5Z,8Z,11Z,14Z)) [Mitochondrial Inner Membrane]
5. Cytidine triphosphate + PA(18:0/20:4(5Z,8Z,11Z,14Z)) => CDP-DG(18:0/20:4(5Z,8Z,11Z,14Z)) + Pyrophosphate; enzyme: Phosphatidate cytidylyltransferase (CdsA-RA); EC 2.7.7.41
6. CDP-DG(18:0/20:4(5Z,8Z,11Z,14Z)) + Glycerol 3-phosphate => PGP(18:0/20:4(5Z,8Z,11Z,14Z)) + Cytidine monophosphate; enzyme: CDP-diacylglycerol--glycerol-3-phosphate 3-phosphatidyltransferase (PL D); EC 2.7.8.5
7. PGP(18:0/20:4(5Z,8Z,11Z,14Z)) + Water => PG(18:0/20:4(5Z,8Z,11Z,14Z)) + Phosphate; enzyme: Phosphatidylglycerophosphatase and protein-tyrosine phosphatase 1 (PTPMT1)
8. PG(18:0/20:4(5Z,8Z,11Z,14Z)) + CDP-DG(20:4(8Z,11Z,14Z,17Z)/20:4(8Z,11Z,14Z,17Z)) => Cytidine monophosphate + CL(18:0/20:4(5Z,8Z,11Z,14Z)/20:4(8Z,11Z,14Z,17Z)/20:4(8Z,11Z,14Z,17Z)); enzyme: Probable cardiolipin synthase (CMP-forming) (CLS)

Linked pathways:
Glycolysis via Dihydroxyacetone phosphate

Proteins:
Phosphatidate cytidylyltransferase (CdsA-RA, B6IDT4); BcDNA.GH07066 (mino, Q9Y137); 1-acyl-sn-glycerol-3-phosphate acyltransferase (Agpat1, Q9VYJ4); Glycerol-3-phosphate dehydrogenase [NAD(+)], cytoplasmic (Gpdh, Q9VML0); CDP-diacylglycerol--glycerol-3-phosphate 3-phosphatidyltransferase (PL D, Q9VE36); Phosphatidylglycerophosphatase and protein-tyrosine phosphatase 1 (PTPMT1, Q9VCI6); Probable cardiolipin synthase (CMP-forming) (CLS, Q9VBN4)

Metabolites:
Arachidonyl-CoA; CDP-DG(18:0/20:4(5Z,8Z,11Z,14Z)); CDP-DG(20:4(8Z,11Z,14Z,17Z)/20:4(8Z,11Z,14Z,17Z)); CL(18:0/20:4(5Z,8Z,11Z,14Z)/20:4(8Z,11Z,14Z,17Z)/20:4(8Z,11Z,14Z,17Z)); Coenzyme A; Cytidine monophosphate; Cytidine triphosphate; Dihydroxyacetone phosphate; Glycerol 3-phosphate; Hydrogen Ion; LPA(18:0/0:0); NAD; NADH; PA(18:0/20:4(5Z,8Z,11Z,14Z)); PG(18:0/20:4(5Z,8Z,11Z,14Z)); PGP(18:0/20:4(5Z,8Z,11Z,14Z)); Phosphate; Pyrophosphate; Stearoyl-CoA; Water